modelPP_Hemoglobin (edkerk/pcSecYeastSpecies), a genome-scale metabolic model of Komagataella phaffii GS115: subsystems with one or two reactions
The model file names no subsystems; reactions are grouped by the subsystem or pathway that their identifiers have in BiGG, VMH, KEGG or MetaCyc, so a group may be only a fragment of its pathway.

N-Glycan biosynthesis
- G10694 [endoplasmic reticulum] <=> G10694 [Golgi]. m7masnB transport from endoplasmic reticulum to Golgi apparatus, no gene assigned.

Propanoate metabolism
- NAD+ + 2-Hydroxybutyrate <=> H+ + NADH + 2-Oxobutanoate in the cytoplasm. 2-Hydroxybutyrate:NAD+ oxidoreductase (EC 1.1.1.27), no gene assigned.
- ATP + CoA + Acetoacetate <=> Diphosphate + AMP + Acetoacetyl-CoA in the mitochondrion. Acetoacetyl-CoA:acetate CoA-transferase (EC 6.2.1.16), no gene assigned.

Other Amino Acid Metabolism
- H2O + 4-Acetamidobutanoate => Acetate + 4-Aminobutanoate in the cytoplasm. 4-acetamidobutyrate deacetylase (EC 3.5.1.63), no gene assigned.

Methylglyoxal Metabolism
- H2O + Oxygen + Aminoacetone => Ammonium + H2O2 + Methylglyoxal in the cytoplasm. Aminoacetone:oxygen oxidoreductase(deaminating)(flavin-containing) (EC 1.4.3.21, 1.4.3.4, 1.4.3.6), no gene assigned.
- Dihydroxyacetone phosphate => Phosphate + Methylglyoxal in the cytoplasm. methylglyoxal synthase (EC 4.2.3.3), no gene assigned.

Threonine and Lysine Metabolism
- H+ + L-2-Amino-3-oxobutanoate => CO2 + Aminoacetone in the cytoplasm. L-2-amino-3-oxobutanoate decarboxylation (spontaneous) (EC 1.1.1.381), no gene assigned.
- H+ + Oxaloglutarate <=> CO2 + 2-Oxoadipate in the mitochondrion. non-enzymatic reaction (EC 1.1.1.286, 1.1.1.87), no gene assigned.

Arabinose Metabolism
- NADP + D-Arabinose => H+ + NADPH + D-Arabinono-1,4-lactone in the cytoplasm. D-arabinose 1-dehydrogenase (NADP) (EC 1.1.1.117), no gene assigned.

Fatty acid biosynthesis
- H+ + Oxygen + NADPH + Tetradecanoyl-CoA => 2 H2O + NADP + Tetradecenoyl-CoA in the cytoplasm. Myristicoyl-CoA desaturase (n-C14:0CoA -> n-C14:1CoA) (EC 1.14.19.1), no gene assigned.

Galactose metabolism
- H2O + D-Gal-alpha-1->6D-Glucose => D-Glucose + D-Galactose in the cytoplasm. alpha-D-glucoside glucohydrase (EC 3.2.1.20, 3.2.1.22), no gene assigned.
- H2O + Galactosylglycerol <=> Glycerol + D-Galactose in the cytoplasm. Galactosylglycerol galactohydrolase (EC 3.2.1.22), no gene assigned.

Pantothenate and CoA biosynthesis
- H+ + ATP + Pantetheine 4'-phosphate => Diphosphate + Dephospho-CoA in the mitochondrion. panthetheine-phosphate adenylyltransferase (EC 2.7.7.3), no gene assigned.
- ATP + Dephospho-CoA => H+ + ADP + CoA in the mitochondrion. dephospho-CoA kinase, mitochondrial (EC 2.7.1.24), no gene assigned.

Riboflavin metabolism
- H+ + ATP + FMN => Diphosphate + FAD in the mitochondrion. FMN adenylyltransferase (EC 2.7.7.2), no gene assigned.
- H2O + FAD => 2 H+ + AMP + FMN in the cytoplasm. FAD diphosphatase (EC 3.6.1.18, 3.6.1.9), no gene assigned.

Glycine and Serine Metabolism
- CoA + L-2-Amino-3-oxobutanoate => Acetyl-CoA + Glycine in the cytoplasm. glycine C-acetyltransferase (EC 2.3.1.29, 2.3.1.37), no gene assigned.

NAD Biosynthesis
- H2O + NAD+ => H+ + Nicotinamide + ADP-ribose in the mitochondrion. NAD nucleosidase, mitochondrial (EC 3.2.2.5, 3.2.2.6, 3.5.1.-), no gene assigned.
- H2O + NADP => Phosphate + NAD+ in the mitochondrion. NADP phosphatase (EC 3.1.3.-, 3.1.3.1, 3.1.3.2), no gene assigned.

Glycine, serine and threonine metabolism
- NAD+ + CoA + 2-Oxobutanoate => CO2 + NADH + Propanoyl-CoA in the mitochondrion. 2-Oxobutanoate dehydrogenase, cytosolic, no gene assigned.

Glyoxylate Biosynthesis
- H2O + H+ + L-1-Pyrroline-3-hydroxy-5-carboxylate <=> L-4-Hydroxyglutamate semialdehyde in the mitochondrion. L-1-Pyrroline-3-hydroxy-5-carboxylate spontaneous conversion to L-4-Hydroxyglutamate semialdehyde, no gene assigned.

NAD Metabolism
- Phosphate + N-Ribosylnicotinamide <=> H+ + Nicotinamide + alpha-D-Ribose 1-phosphate in the cytoplasm. purine-nucleoside phosphorylase (EC 2.4.2, 2.4.2.1), no gene assigned.

D-Alanine metabolism
- H+ [cytoplasm] + Pyruvate [cytoplasm] <=> H+ [peroxisome] + Pyruvate [peroxisome]. pyruvate peroxisomal transport via proton symport, no gene assigned.
- D-Alanine [cytoplasm] <=> D-Alanine [peroxisome]. D-Alanine transport to perixosome, no gene assigned.

Methionine Metabolism
- L-Cysteine + O-Succinyl-L-homoserine => H+ + Succinate + L-Cystathionine in the cytoplasm. O-succinylhomoserine lyase (L-cysteine) (EC 2.5.1.48), no gene assigned.
- H2O + O-Succinyl-L-homoserine <=> H+ + Ammonium + Succinate + 2-Oxobutanoate in the cytoplasm. O-succinylhomoserine lyase (elimination), reversible (EC 2.5.1.48, 4.2.99.9, 4.3.1), no gene assigned.

Pentose and glucuronate interconversions
- NAD+ + Xylitol => H+ + NADH + D-Xylulose in the cytoplasm. xylitol dehydrogenase (D-xyulose-forming) (EC 1.1.1.14, 1.1.1.9), no gene assigned.

Vitamin B6 metabolism
- NAD+ + Pyruvate + Glyceraldehyde 3-phosphate + O-Phospho-4-hydroxy-L-threonine => 2 H2O + Phosphate + 2 CO2 + NADH + Pyridoxine 5'-phosphate in the cytoplasm. pyridoxine 5'-phosphate synthase, no gene assigned.

Butanoate metabolism
- H2O + CO2 <=> H+ + Bicarbonate in the cytoplasm. HCO3 equilibration reaction (EC 4.2.1.1), no gene assigned.

Urea cycle/amino group metabolism
- H2O + CO2 <=> H+ + Bicarbonate in the mitochondrion. HCO3 equilibration reaction (EC 4.2.1.1), no gene assigned.

--
- H2O + CO2 <=> H+ + Bicarbonate in the nucleus. HCO3 equilibrium reaction, nuclear (EC 4.2.1.1), no gene assigned.

Cell Envelope Biosynthesis
- D-Glucosamine 1-phosphate <=> D-Glucosamine 6-phosphate in the cytoplasm. phosphoglucosamine mutase (EC 5.4.2.10), no gene assigned.

Terpenoid backbone biosynthesis
- Isopentenyl diphosphate + Geranylgeranyl diphosphate => Diphosphate + All trans Pentaprenyl diphosphate in the cytoplasm. geranylgeranyltranstransferase (EC 2.5.1.81), no gene assigned.

Transport of unknown mechanism
- 4-Aminobenzoate [cytoplasm] <=> 4-Aminobenzoate [extracellular]. 4-Aminobenzoate mitochondrial transport via diffusion, no gene assigned.

Cysteine Metabolism
- H2O + 3-Sulfinylpyruvate => H+ + Pyruvate + Sulfite in the cytoplasm. 3-sulfinopyruvate hydrolase (spotaneous reaction) (EC 3.13.1), no gene assigned.
- L-Serine + Acetyl-CoA => CoA + O-Acetyl-L-serine in the cytoplasm. serine O-acetyltransferase (EC 2.3.1.30), no gene assigned.

Cholesterol metabolism
- CoA + Acetoacetyl-CoA => 2 Acetyl-CoA in the peroxisome. acetyl-CoA C-acetyltransferase, mitochondrial (EC 2.3.1.9), no gene assigned.
- Hydroxymethylglutaryl-CoA => Acetyl-CoA + Acetoacetate in the mitochondrion. hydroxymethylglutaryl-CoA lyase (EC 4.1.3.4), no gene assigned.

TCA cycle
- Citrate <=> Isocitrate in the peroxisome. aconitase (EC 4.2.1.3), no gene assigned.

Vitamins & Cofactor Biosynthesis
- H2O + acyl carrier protein => H+ + Apo-[acyl-carrier-protein] + Pantetheine 4'-phosphate in the cytoplasm. [acyl-carrier-protein] phosphodiesterase (EC 3.1.4.14), no gene assigned.

Glyoxylate and dicarboxylate metabolism
- 4-Hydroxy-2-oxoglutarate => Pyruvate + Glyoxylate in the cytoplasm. 2-dehydro-3-deoxy-phosphogluconate aldolase (EC 4.1.3.16, 4.1.3.42), no gene assigned.

Membrane Lipid Metabolism
- H2O + Crotonoyl-CoA => (S)-3-Hydroxybutanoyl-CoA in the cytoplasm. 3-hydroxyacyl-CoA dehydratase (3-hydroxybutanoyl-CoA) (EC 4.2.1.150, 4.2.1.17, 4.2.1.55), no gene assigned.
- NAD+ + (S)-3-Hydroxybutanoyl-CoA => H+ + NADH + Acetoacetyl-CoA in the cytoplasm. 3-hydroxyacyl-CoA dehydrogenase (acetoacetyl-CoA) (EC 1.1.1.35), no gene assigned.

Valine, leucine and isoleucine degradation
- H2O + 2-Methylbut-2-enoyl-CoA => (2S,3S)-3-Hydroxy-2-methylbutanoyl-CoA in the mitochondrion. 2-Methylprop-2-enoyl-CoA (2-Methylbut-2-enoyl-CoA) (EC 4.2.1.17), no gene assigned.

Glycosylphosphatidylinositol (GPI)-anchor biosynthesis
- G00146 + phosphatidylethanolamine, yeast-specific => 1,2-Diacylglycerol, yeast-specific + G00147 in the endoplasmic reticulum. H2 phosphoethanolaminyl transferase, endoplasmic reticulum, no gene assigned.

Inositol Metabolism
- NAD+ + CoA + 3-Oxopropanoate => CO2 + NADH + Acetyl-CoA in the cytoplasm. methylmalonate-semialdehyde dehydrogenase (malonic semialdehyde) (EC 1.2.1, 1.2.1.18, 1.2.1.27), no gene assigned.

beta-Alanine metabolism
- H2O + Oxygen + Spermidine => H2O2 + 4-Aminobutanal + 1,3-Diaminopropane in the cytoplasm. Spermidine:(acceptor) oxidoreductase, no gene assigned.

Transport, Glycosomal
- Succinate [peroxisome] <=> Succinate [cytoplasm]. succinate transporter, peroxisome, no gene assigned.

Starch and sucrose metabolism
- H2O + UDP-glucose => 2 H+ + UMP + alpha-D-Glucose 1-phosphate in the cytoplasm. UDPglucose pyrophosphohydrolase (EC 3.6.1.45, 3.6.1.8, 3.6.1.9), no gene assigned.

Fatty acid oxidation, peroxisome
- 2 Oxygen + 5 H2O + 5 CoA + 5 NAD+ + (9Z,12Z,15Z)-Octadecatrienoyl-CoA => 2 H2O2 + 5 Acetyl-CoA + 5 H+ + 5 NADH + Octanoyl-CoA in the peroxisome. linolenoyl-CoA beta-oxidation, no gene assigned.

Pentose phosphate pathway
- H2O + D-Glucono-1,5-lactone <=> H+ + D-gluconate in the cytoplasm. spontaneous conversion, no gene assigned.
- H+ + ADP + D-Ribulose 5-phosphate <=> ATP + D-ribulose in the cytoplasm. D-ribulokinase, no gene assigned.

NO3 transport
- Nitrate [extracellular] => Nitrate [cytoplasm]. Nitrate permease, no gene assigned.

Glutamate metabolism
- H2O + L-Glutamine => Ammonium + L-Glutamate in the cytoplasm. glutaminase (EC 1.4.1.13, 1.4.7.1, 3.5.1.2), no gene assigned.

Tyrosine metabolism
- Oxygen + Homogentisate => H+ + 4-Maleylacetoacetate in the cytoplasm. Homogentisate:oxygen 1,2-oxidoreductase (decyclizing) (EC 1.13.11.5), no gene assigned.
- 4-Maleylacetoacetate => 4-Fumarylacetoacetate in the cytoplasm. maleylacetoacetate isomerase (EC 5.2.1.2), no gene assigned.

Heme Biosynthesis
- 5-Aminolevulinate [cytoplasm] <=> 5-Aminolevulinate [mitochondrion]. 5-Aminolevulinate mitochondrial transport, no gene assigned.
- Protoporphyrinogen IX [cytoplasm] <=> Protoporphyrinogen IX [mitochondrion]. protoporphyrinogen IX mitochondrial transport, no gene assigned.

Biomass and maintenance functions
- H2O + ATP => H+ + Phosphate + ADP in the cytoplasm. ATP maintenance requirement (EC 3.6.1.15, 3.6.1.3, 3.6.1.5), no gene assigned.

Purine and Pyrimidine Biosynthesis
- H2O + NAD+ + IMP => H+ + NADH + Xanthosine 5'-phosphate in the cytoplasm. IMP dehydrogenase (EC 1.1.1.205), no gene assigned.

Quinone Biosynthesis
- 3-Hexaprenyl-4-hydroxy-5-methoxybenzoate => CO2 + 2-Hexaprenyl-6-methoxyphenol in the mitochondrion. 3-Hexaprenyl-4-hydroxy-5-methoxybenzoate decarboxylase, mitochondrial (EC 4.1.1), no gene assigned.
- Oxygen + 2-Hexaprenyl-6-methoxyphenol => H2O + 2-Hexaprenyl-6-methoxy-1,4-benzoquinone in the mitochondrion. 2-Hexaprenyl-6-methoxyphenol monooxygenase, mitochondrial, no gene assigned.

Fructose and mannose metabolism
- L-rhamnose [extracellular] <=> L-rhamnose [cytoplasm]. L-rhamnose transport, no gene assigned.